One subsystem of AGORA 1.03 Brevibacterium massiliense 5401308, a genome-scale metabolic model of Brevibacterium massiliense 5401308: 34 reactions and 20 genes.

1. R07384
   CMP + 2 H+ + Plasmenylethanolamine ⇌ 1-Alkenyl-2-acylglycerol + CDP-ethanolamine(1-)  (cytosol)
   Genes: g.25151.CDS.1649

2. Ethanolamine ammonia-lyase, EC 4.3.1.7
   Ethanolamine → acetaldehyde + Ammonium  (cytosol)
   Genes: g.25151.CDS.519

3. glucosamine-1-phosphate N-acetyltransferase, EC 2.3.1.157, 2.3.1.4
   Acetyl-CoA + D-Glucosamine 1-phosphate → N-Acetyl-D-glucosamine 1-phosphate + CoA + H+  (cytosol)
   Genes: 1176165.3.peg.1675

4. glutamine synthetase (uaaAgld), EC 6.3.1.2
   ATP + Ammonium + Undecaprenyl-diphospho-N-acetylmuramoyl-(N-acetylglucosamine)-L-alanyl-D-glutamyl-L-lysyl-D-alanyl-D-alanine → ADP + H+ + phosphate + Undecaprenyl-diphospho-N-acetylmuramoyl-(N-acetylglucosamine)-L-alanyl-D-glutaminyl-L-lysyl-D-alanyl-D-alanine  (cytosol)
   Genes: g.25151.CDS.723 or g.25151.CDS.937

5. phosphoglucosamine mutase, EC 5.4.2.10
   D-Glucosamine 1-phosphate ⇌ D-Glucosamine 6-phosphate  (cytosol)
   Genes: 1176165.3.peg.2029

6. DTDP-4-Dehydrorhamnose 3, 5-Epimerase, EC 5.1.3.13
   dTDP-4-dehydro-6-deoxy-alpha-D-glucose(2-) → dTDP-4-dehydro-6-deoxy-L-mannose(2-)  (cytosol)
   Genes: unknown gene

7. myristoyl-lipoteichoic acid synthesis (n=24), linked, N-acetylglucosamine substituted
   Myristoyllipoteichoic acid (n=24), linked, unsubstituted + 24 UDP-N-acetyl-alpha-D-glucosamine(2-) ⇌ 24 H+ + Myristoyllipoteichoic acid (n=24), linked, N-acetyl-D-glucosamine + 24 UDP  (cytosol)
   Genes: g.25151.CDS.1752

8. palmitoyl-lipoteichoic acid synthesis (n=24), linked, N-acetylglucosamine substituted
   Palmitoyllipoteichoic acid (n=24), linked, unsubstituted + 24 UDP-N-acetyl-alpha-D-glucosamine(2-) ⇌ 24 H+ + Palmitoyllipoteichoic acid (n=24), linked, N-acetyl-D-glucosamine + 24 UDP  (cytosol)
   Genes: g.25151.CDS.1752

9. stearoyl-lipoteichoic acid synthesis (n=24), linked, N-acetylglucosamine substituted
   Stearoyllipoteichoic acid (n=24), linked, unsubstituted + 24 UDP-N-acetyl-alpha-D-glucosamine(2-) ⇌ 24 H+ + Stearoyllipoteichoic acid (n=24), linked, N-acetyl-D-glucosamine + 24 UDP  (cytosol)
   Genes: g.25151.CDS.1752

10. anteisopentadecanoyl-lipoteichoic acid synthesis (n=24), linked, N-acetylglucosamine substituted
   Anteisopentadecanoyllipoteichoic acid (n=24), linked, unsubstituted + 24 UDP-N-acetyl-alpha-D-glucosamine(2-) ⇌ Anteisopentadecanoyllipoteichoic acid (n=24), linked, N-acetyl-D-glucosamine + 24 H+ + 24 UDP  (cytosol)
   Genes: g.25151.CDS.1752

11. anteisoheptadecanoyl-lipoteichoic acid synthesis (n=24), linked, N-acetylglucosamine substituted
   Anteisoheptadecanoyllipoteichoic acid (n=24), linked, unsubstituted + 24 UDP-N-acetyl-alpha-D-glucosamine(2-) ⇌ Anteisoheptadecanoyllipoteichoic acid (n=24), linked, N-acetyl-D-glucosamine + 24 H+ + 24 UDP  (cytosol)
   Genes: g.25151.CDS.1752

12. isotetradecanoyl-lipoteichoic acid synthesis (n=24), linked, N-acetylglucosamine substituted
   Isotetradecanoyllipoteichoic acid (n=24), linked, unsubstituted + 24 UDP-N-acetyl-alpha-D-glucosamine(2-) ⇌ 24 H+ + Isotetradecanoyllipoteichoic acid (n=24), linked, N-acetyl-D-glucosamine + 24 UDP  (cytosol)
   Genes: g.25151.CDS.1752

13. isopentadecanoyl-lipoteichoic acid synthesis (n=24), linked, N-acetylglucosamine substituted
   Isopentadecanoyllipoteichoic acid (n=24), linked, unsubstituted + 24 UDP-N-acetyl-alpha-D-glucosamine(2-) ⇌ 24 H+ + Isopentadecanoyllipoteichoic acid (n=24), linked, N-acetyl-D-glucosamine + 24 UDP  (cytosol)
   Genes: g.25151.CDS.1752

14. isohexadecanoyl-lipoteichoic acid synthesis (n=24), linked, N-acetylglucosamine substituted
   Isohexadecanoyllipoteichoic acid (n=24), linked, unsubstituted + 24 UDP-N-acetyl-alpha-D-glucosamine(2-) ⇌ 24 H+ + Isohexadecanoyllipoteichoic acid (n=24), linked, N-acetyl-D-glucosamine + 24 UDP  (cytosol)
   Genes: g.25151.CDS.1752

15. isoheptadecanoyl-lipoteichoic acid synthesis (n=24), linked, N-acetylglucosamine substituted
   Isoheptadecanoyllipoteichoic acid (n=24), linked, unsubstituted + 24 UDP-N-acetyl-alpha-D-glucosamine(2-) ⇌ 24 H+ + Isoheptadecanoyllipoteichoic acid (n=24), linked, N-acetyl-D-glucosamine + 24 UDP  (cytosol)
   Genes: g.25151.CDS.1752

16. Teichoic acid D-alanine substituted export
   Peptidoglycan polymer (n-1 subunits) + Prenol-45n teichoic acid-alanine substituted ⇌ glycerol teichoic acid (n=45), linked, D-ala substituted + Undecaprenyl phosphate  (cytosol)
   Genes: unknown gene and g.25151.CDS.1221

17. UDP-N-acetylglucosamine:undecaprenylphosphate N-acetylglucosamine -1-phosphate transferase
   UDP-N-acetyl-alpha-D-glucosamine(2-) + Undecaprenyl phosphate → UMP + Undecaprenyl diphospho N-acetyl-glucosamine  (cytosol)
   Genes: g.25151.CDS.1752

18. phospho-N-acetylmuramoyl-pentapeptide-transferase (gamma-glutamate), EC 2.7.8.13
   UDP-N-acetylmuramoyl-L-alanyl-gamma-D-glutamyl-L-lysyl-D-alanyl-D-alanine + Undecaprenyl phosphate → Undecaprenyl-diphospho-N-acetylmuramoyl-L-alanyl-gamma-D-glutamyl-L-lysyl-D-alanyl-D-alanine + UMP  (cytosol)
   Genes: g.25151.CDS.1649

19. UDP-N-acetylglucosamine-N-acetylmuramyl-(pentapeptide)pyrophosphoryl-undecaprenol N-acetylglucosamine transferase, EC 2.4.1.227
   Undecaprenyl-diphospho-N-acetylmuramoyl-L-alanyl-gamma-D-glutamyl-L-lysyl-D-alanyl-D-alanine + UDP-N-acetyl-alpha-D-glucosamine(2-) → H+ + Undecaprenyl-diphospho-N-acetylmuramoyl-(N-acetylglucosamine)-L-alanyl-gamma-D-glutamyl-L-lysyl-D-alanyl-D-alanine + UDP  (cytosol)
   Genes: g.25151.CDS.1764

20. glutamine synthetase (uaaGgla), EC 6.3.1.2, 6.3.5.-
   ATP + Ammonium + Undecaprenyl-diphospho-N-acetylmuramoyl-(N-acetylglucosamine)-L-alanyl-gamma-D-glutamyl-L-lysyl-D-alanyl-D-alanine → ADP + H+ + phosphate + Undecaprenyl-diphospho-N-acetylmuramoyl-(N-acetylglucosamine)-L-alanyl-D-isoglutaminyl-L-lysyl-D-alanyl-D-alanine  (cytosol)
   Genes: g.25151.CDS.723 or g.25151.CDS.937

21. phospho-N-acetylmuramoyl-pentapeptide-transferase (meso-2,6-diaminopimelate), EC 2.7.8.13
   Undecaprenyl phosphate + UDP-N-acetylmuramoyl-L-alanyl-D-glutamyl-meso-2,6-diaminopimeloyl-D-alanyl-D-alanine → Undecaprenyl-diphospho-N-acetylmuramoyl-L-alanyl-D-glutamyl-meso-2,6-diaminopimeloyl-D-alanyl-D-alanine + UMP  (cytosol)
   Genes: g.25151.CDS.1649

22. UDP-N-acetylglucosamine-N-acetylmuramyl-(pentapeptide)pyrophosphoryl-undecaprenol N-acetylglucosamine transferase, EC 2.4.1.227
   UDP-N-acetyl-alpha-D-glucosamine(2-) + Undecaprenyl-diphospho-N-acetylmuramoyl-L-alanyl-D-glutamyl-meso-2,6-diaminopimeloyl-D-alanyl-D-alanine → H+ + Undecaprenyl-diphospho-N-acetylmuramoyl-(N-acetylglucosamine)-L-ala-D-glu-meso-2,6-diaminopimeloyl-D-ala-D-ala + UDP  (cytosol)
   Genes: g.25151.CDS.1764

23. glutamine synthetase (uaagmda), EC 6.3.1.2
   ATP + Ammonium + Undecaprenyl-diphospho-N-acetylmuramoyl-(N-acetylglucosamine)-L-ala-D-glu-meso-2,6-diaminopimeloyl-D-ala-D-ala → ADP + H+ + phosphate + Undecaprenyl-diphospho-N-acetylmuramoyl-(N-acetylglucosamine)-L-alanyl-D-glutaminyl-meso-2,6-diaminopimeloyl-D-alanyl-D-alanine  (cytosol)
   Genes: g.25151.CDS.723 or g.25151.CDS.937

24. Peptidoglycan subunit synthesis
   Peptidoglycan polymer (n-1 subunits) + H+ + Undecaprenyl-diphospho-N-acetylmuramoyl-(N-acetylglucosamine)-L-ala-D-glu-meso-2,6-diaminopimeloyl-D-ala-D-ala → Peptidoglycan polymer (n subunits) + CO2 + Undecaprenyl diphosphate  (cytosol)
   Genes: g.25151.CDS.478 or g.25151.CDS.454

25. undecaprenyl-diphosphatase
   H2O + Undecaprenyl diphosphate → H+ + phosphate + Undecaprenyl phosphate  (cytosol)
   Genes: g.25151.CDS.1362

26. Teichoic acid glucose substituted export
   Peptidoglycan polymer (n-1 subunits) + Prenol-45n teichoic acid-glucose substituted ⇌ glycerol teichoic acid (n=45), linked, glucose substituted + Undecaprenyl phosphate  (cytosol)
   Genes: unknown gene and g.25151.CDS.1221

27. Teichoic acid unsubstituted export
   Peptidoglycan polymer (n-1 subunits) + Prenol-45n teichoic acid ⇌ glycerol teichoic acid (n=45), linked, unsubstituted + Undecaprenyl phosphate  (cytosol)
   Genes: g.25151.CDS.1221 and unknown gene

28. UDP-N-acetylenolpyruvoylglucosamine reductase, EC 1.3.1.98
   H+ + NADPH + UDP-N-acetyl-3-O-(1-carboxyvinyl)-D-glucosamine → NADP+ + UDP-N-acetylmuramate  (cytosol)
   Genes: g.25151.CDS.204

29. UDP-N-acetylmuramoyl-L-alanine synthetase, EC 6.3.2.8
   L-alanine + ATP + UDP-N-acetylmuramate → ADP + H+ + phosphate + UDP-N-acetylmuramoyl-L-alanine  (cytosol)
   Genes: g.25151.CDS.1164

30. UDP-N-acetylmuramoyl-L-alanyl-D-glutamate synthetase, EC 6.3.2.9
   ATP + D-Glutamate + UDP-N-acetylmuramoyl-L-alanine → ADP + H+ + phosphate + UDP-N-acetylmuramoyl-L-alanyl-D-glutamate  (cytosol)
   Genes: g.25151.CDS.1455

31. UDP-N-acetylmuramoyl-L-alanyl-D-glutamyl-meso-2,6-diaminopimelate synthetase, EC 6.3.2.13
   meso-2,6-Diaminoheptanedioate + ATP + UDP-N-acetylmuramoyl-L-alanyl-D-glutamate → ADP + H+ + phosphate + UDP-N-acetylmuramoyl-L-alanyl-D-gamma-glutamyl-meso-2,6-diaminopimelate  (cytosol)
   Genes: g.25151.CDS.1925

32. UDP-N-acetylmuramoyl-L-alanyl-D-glutamyl-meso-2,6-diaminopimeloyl-D-alanyl-D-alanine synthetase, EC 6.3.2.10
   D-Alanyl-D-alanine + ATP + UDP-N-acetylmuramoyl-L-alanyl-D-gamma-glutamyl-meso-2,6-diaminopimelate → ADP + H+ + phosphate + UDP-N-acetylmuramoyl-L-alanyl-D-glutamyl-meso-2,6-diaminopimeloyl-D-alanyl-D-alanine  (cytosol)
   Genes: g.25151.CDS.1361

33. Undecaprenyl diphosphate synthase, EC 2.5.1, 2.5.1.31, 2.5.1.
   Farnesyl diphosphate + 8 Isopentenyl diphosphate → 8 Diphosphate + Undecaprenyl diphosphate  (cytosol)
   Genes: g.25151.CDS.1791 or g.25151.CDS.1832

34. URFGTT, EC 2.1.1.163, 2.1.1.201
   2-Octaprenyl-6-methoxy-1,4-benzoquinone + S-Adenosyl-L-methionine → 2-Octaprenyl-3-methyl-6-methoxy-1,4-benzoquinone + S-Adenosyl-L-homocysteine + H+  (cytosol)
   Genes: g.25151.CDS.143

Genes: g.25151.CDS.1752, g.25151.CDS.1649, g.25151.CDS.519, 1176165.3.peg.1675, g.25151.CDS.723, g.25151.CDS.937, g.25151.CDS.478, g.25151.CDS.454, 1176165.3.peg.2029, g.25151.CDS.1221, g.25151.CDS.1925, g.25151.CDS.1764, g.25151.CDS.1455, g.25151.CDS.1164, g.25151.CDS.204, g.25151.CDS.1362, g.25151.CDS.1791, g.25151.CDS.1832, g.25151.CDS.1361, g.25151.CDS.143

Subsystem: Cell wall biosynthesis